Methylglyoxal Metabolism in Saccharomyces cerevisiae S288C
Subsystem of The Consensus Genome-Scale Metabolic Model of Yeast (kaistsystemsbiology/MEResource), a genome-scale metabolic model of Saccharomyces cerevisiae S288C. It holds 6 reactions and 8 genes.
The model file names no subsystems; reactions are grouped by the subsystem or pathway that their identifiers have in BiGG, VMH, KEGG or MetaCyc, so a group may be only a fragment of its pathway.

- aminoacetone + H2O + oxygen => ammonium + hydrogen peroxide + methylglyoxal in the cytoplasm. Aminoacetone:oxygen oxidoreductase(deaminating)(flavin-containing) (EC 1.4.3.21, 1.4.3.4, 1.4.3.6), no gene assigned. PMID 3086094.
- H+ + methylglyoxal + NADPH => (S)-lactaldehyde + NADP(+) in the cytoplasm. L-lactaldehyde:NADP+ 1-oxidoreductase (EC 1.1.1.-, 1.1.1.21, 1.1.1.265, 1.1.1.283), encoded by GRE3 [YHR104W] or GRE2 [YOL151W]. PMID 12722185.
- glutathione + methylglyoxal => (R)-S-lactoylglutathione in the cytoplasm. lactoylglutathione lyase (EC 4.4.1.5), encoded by GLO1 [YML004C].
- (R)-S-lactoylglutathione + H2O => (R)-lactate + glutathione + H+ in the cytoplasm. hydroxyacylglutathione hydrolase (EC 3.1.2.6), encoded by GLO2 [YDR272W].
- (R)-lactate + H+ <=> H2O + methylglyoxal in the cytoplasm. (R)-lactate hydro-lyase (EC 4.2.1.130), encoded by HSP31 [YDR533C] or SNO4 [YMR322C] or HSP33 [YOR391C] or HSP32 [YPL280W].
- dihydroxyacetone phosphate => methylglyoxal + phosphate in the cytoplasm. methylglyoxal synthase (EC 4.2.3.3), no gene assigned.

Genes: GLO2, GRE3, GRE2, GLO1, HSP31, SNO4, HSP33, HSP32